# Alanine, aspartate and glutamate metabolism - Chryseobacterium sp. JV274
KEGG pathway chrj00250
Organism: Chryseobacterium sp. JV274 (Prokaryotes > Bacteria > Bacteroidota > Chryseobacterium)
Projected from a reference pathway through KEGG orthologs, so not all of it need apply to this organism.
Class: Metabolism > Amino acid metabolism

## Reactions
* Succinate semialdehyde => Succinate. Succinate semialdehyde + NAD+ + H2O <=> Succinate + NADH + H+ (R00713, EC 1.2.1.16). Catalysed by succinate-semialdehyde dehydrogenase / glutarate-semialdehyde dehydrogenase: gabD (CHRYMOREF3P_2352).
* Succinate semialdehyde => Succinate. Succinate semialdehyde + NADP+ + H2O <=> Succinate + NADPH + H+ (R00714, EC 1.2.1.16, 1.2.1.79). Catalysed by succinate-semialdehyde dehydrogenase / glutarate-semialdehyde dehydrogenase: gabD.
* L-Glutamate <=> Ammonia + 2-Oxoglutarate. L-Glutamate + NADP+ + H2O <=> 2-Oxoglutarate + Ammonia + NADPH + H+ (R00248, EC 1.4.1.4). Catalysed by glutamate dehydrogenase (NADP+): gdhA (CHRYMOREF3P_3022).
* L-Glutamate => L-Glutamine. ATP + L-Glutamate + Ammonia <=> ADP + Orthophosphate + L-Glutamine (R00253, EC 6.3.1.2). Catalysed by glutamine synthetase: glnA (CHRYMOREF3P_3072).
* L-Glutamine => Ammonia + L-Glutamate. L-Glutamine + H2O <=> L-Glutamate + Ammonia (R00256, EC 3.5.1.2, 6.3.5.5). Catalysed by glutaminase: glsA (CHRYMOREF3P_1399); carbamoyl-phosphate synthase large subunit: carB (CHRYMOREF3P_4644); carbamoyl-phosphate synthase small subunit: carA (CHRYMOREF3P_4643).
* L-Glutamine => Carbamoyl phosphate. 2 ATP + L-Glutamine + HCO3- + H2O <=> 2 ADP + Orthophosphate + L-Glutamate + Carbamoyl phosphate (R00575, EC 6.3.5.5). Catalysed by carbamoyl-phosphate synthase large subunit: carB; carbamoyl-phosphate synthase small subunit: carA.
* 2-Oxoglutaramate => 2-Oxoglutarate. 2-Oxoglutaramate + H2O <=> 2-Oxoglutarate + Ammonia (R00269, EC 3.5.1.3). Catalysed by omega-amidase: CHRYMOREF3P_2724.
* L-Glutamine => D-Glucosamine 6-phosphate. L-Glutamine + D-Fructose 6-phosphate <=> L-Glutamate + D-Glucosamine 6-phosphate (R00768, EC 2.6.1.16). Catalysed by glutamine---fructose-6-phosphate transaminase (isomerizing): glmS (CHRYMOREF3P_3771).
* L-Glutamine => 5-Phosphoribosylamine. 5-Phosphoribosylamine + Diphosphate + L-Glutamate <=> L-Glutamine + 5-Phospho-alpha-D-ribose 1-diphosphate + H2O (R01072, EC 2.4.2.14). Catalysed by amidophosphoribosyltransferase: purF (CHRYMOREF3P_0395).
* (S)-1-Pyrroline-5-carboxylate <=> L-Glutamate. (S)-1-Pyrroline-5-carboxylate + NAD+ + 2 H2O <=> L-Glutamate + NADH + H+ (R00707, EC 1.2.1.88). Catalysed by 1-pyrroline-5-carboxylate dehydrogenase: CHRYMOREF3P_1465.
* (S)-1-Pyrroline-5-carboxylate <=> L-Glutamate. (S)-1-Pyrroline-5-carboxylate + NADP+ + 2 H2O <=> L-Glutamate + NADPH + H+ (R00708, EC 1.2.1.88). Catalysed by 1-pyrroline-5-carboxylate dehydrogenase: CHRYMOREF3P_1465.
* Pyruvate => L-Alanine. L-Alanine + NAD+ + H2O <=> Pyruvate + Ammonia + NADH + H+ (R00396, EC 1.4.1.1). Catalysed by alanine dehydrogenase: CHRYMOREF3P_4319.
* 2-Oxosuccinamate => Oxaloacetate. 2-Oxosuccinamate + H2O <=> Oxaloacetate + Ammonia (R00348, EC 3.5.1.3). Catalysed by omega-amidase: CHRYMOREF3P_2724.
* L-Aspartate <=> Oxaloacetate. L-Aspartate + 2-Oxoglutarate <=> Oxaloacetate + L-Glutamate (R00355, EC 2.6.1.1). Catalysed by aspartate aminotransferase: CHRYMOREF3P_0662, CHRYMOREF3P_2056, aatA (CHRYMOREF3P_4915).
* L-Aspartate => Oxaloacetate. L-Aspartate + H2O + Oxygen <=> Oxaloacetate + Ammonia + Hydrogen peroxide (R00357, EC 1.4.3.16). Catalysed by L-aspartate oxidase: nadB (CHRYMOREF3P_3192).
* L-Asparagine => L-Aspartate. L-Asparagine + H2O <=> L-Aspartate + Ammonia (R00485, EC 3.5.1.1). Catalysed by L-asparaginase: CHRYMOREF3P_3796; L-asparaginase / beta-aspartyl-peptidase: CHRYMOREF3P_0771.
* L-Aspartate => Fumarate. L-Aspartate <=> Fumarate + Ammonia (R00490, EC 4.3.1.1). Catalysed by aspartate ammonia-lyase: aspA (CHRYMOREF3P_3991).
* L-Aspartate <=> L-Asparagine. ATP + L-Aspartate + L-Glutamine + H2O <=> AMP + Diphosphate + L-Asparagine + L-Glutamate (R00578, EC 6.3.5.4). Catalysed by asparagine synthase (glutamine-hydrolysing): CHRYMOREF3P_2636, asnB (CHRYMOREF3P_3834).
* L-Aspartate => N6-(1,2-Dicarboxyethyl)-AMP. GTP + IMP + L-Aspartate <=> GDP + Orthophosphate + N6-(1,2-Dicarboxyethyl)-AMP (R01135, EC 6.3.4.4). Catalysed by adenylosuccinate synthase: purA (CHRYMOREF3P_2383), purA (CHRYMOREF3P_2852), purA (CHRYMOREF3P_4018).
* N6-(1,2-Dicarboxyethyl)-AMP => Fumarate. N6-(1,2-Dicarboxyethyl)-AMP <=> Fumarate + AMP (R01083, EC 4.3.2.2). Catalysed by adenylosuccinate lyase: CHRYMOREF3P_1073.
* L-Aspartate => N-Carbamoyl-L-aspartate. Carbamoyl phosphate + L-Aspartate <=> Orthophosphate + N-Carbamoyl-L-aspartate (R01397, EC 2.1.3.2). Catalysed by aspartate carbamoyltransferase catalytic subunit: pyrB (CHRYMOREF3P_4642).
* L-Aspartate => N-(L-Arginino)succinate. ATP + L-Citrulline + L-Aspartate <=> AMP + Diphosphate + N-(L-Arginino)succinate (R01954, EC 6.3.4.5). Catalysed by argininosuccinate synthase: CHRYMOREF3P_4633.
* N-(L-Arginino)succinate => Fumarate. N-(L-Arginino)succinate <=> Fumarate + L-Arginine (R01086, EC 4.3.2.1). Catalysed by argininosuccinate lyase: argH (CHRYMOREF3P_4639).
